# Biosynthesis of cofactors - Candidatus Pelagibacter sp. IMCC9063
KEGG pathway pel01240
Organism: Candidatus Pelagibacter sp. IMCC9063 (Prokaryotes > Bacteria > Alphaproteobacteria > Pelagibacter)
Derived from the reference map by orthology, which does not show that the pathway is active here.
Class: Pathway map

## NAD biosynthesis, aspartate => quinolinate => NAD (module M00115, complete in this genome)
(1) L-Aspartate => Iminoaspartate. L-Aspartate + Oxygen <=> Iminoaspartate + Hydrogen peroxide (R00481, EC 1.4.3.16). Catalysed by L-aspartate oxidase: SAR11G3_00259.
(2) Iminoaspartate => Quinolinate. Quinolinate + 2 H2O + Orthophosphate <=> Iminoaspartate + Glycerone phosphate (R04292, EC 2.5.1.72). Catalysed by quinolinate synthase: SAR11G3_00997.
(3) Quinolinate => Nicotinate D-ribonucleotide. Nicotinate D-ribonucleotide + Diphosphate + CO2 <=> Quinolinate + 5-Phospho-alpha-D-ribose 1-diphosphate (R03348, EC 2.4.2.19). Catalysed by nicotinate-nucleotide pyrophosphorylase (carboxylating): SAR11G3_00996.
(4) Nicotinate D-ribonucleotide => Deamino-NAD+. ATP + Nicotinate D-ribonucleotide <=> Diphosphate + Deamino-NAD+ (R03005, EC 2.7.7.18). Catalysed by nicotinate-nucleotide adenylyltransferase: SAR11G3_00495.
(5) Deamino-NAD+ => NAD+. ATP + Deamino-NAD+ + Ammonia <=> AMP + Diphosphate + NAD+ (R00189, EC 6.3.1.5). Catalysed by NAD+ synthase: SAR11G3_01268.

## Coenzyme A biosynthesis, pantothenate => CoA (module M00120, complete in this genome)
(1) Pantothenate => D-4'-Phosphopantothenate. ATP + Pantothenate <=> ADP + D-4'-Phosphopantothenate (R03018, EC 2.7.1.33). Catalysed by type III pantothenate kinase: SAR11G3_01023.
(2) D-4'-Phosphopantothenate => (R)-4'-Phosphopantothenoyl-L-cysteine. CTP + D-4'-Phosphopantothenate + L-Cysteine <=> CMP + Diphosphate + (R)-4'-Phosphopantothenoyl-L-cysteine (R04231, EC 6.3.2.5). Catalysed by phosphopantothenoylcysteine decarboxylase / phosphopantothenate---cysteine ligase: SAR11G3_00328.
(3) (R)-4'-Phosphopantothenoyl-L-cysteine => Pantetheine 4'-phosphate. (R)-4'-Phosphopantothenoyl-L-cysteine <=> Pantetheine 4'-phosphate + CO2 (R03269, EC 4.1.1.36). Catalysed by phosphopantothenoylcysteine decarboxylase / phosphopantothenate---cysteine ligase: SAR11G3_00328.
(4) Pantetheine 4'-phosphate => Dephospho-CoA. ATP + Pantetheine 4'-phosphate <=> Diphosphate + Dephospho-CoA (R03035, EC 2.7.7.3). Catalysed by pantetheine-phosphate adenylyltransferase: SAR11G3_01135.
(5) Dephospho-CoA => CoA. ATP + Dephospho-CoA <=> ADP + CoA (R00130, EC 2.7.1.24). Catalysed by dephospho-CoA kinase: SAR11G3_00398.

## Adenine ribonucleotide biosynthesis, IMP => ADP,ATP (module M00049, complete in this genome)
(1) IMP => N6-(1,2-Dicarboxyethyl)-AMP. GTP + IMP + L-Aspartate <=> GDP + Orthophosphate + N6-(1,2-Dicarboxyethyl)-AMP (R01135, EC 6.3.4.4). Catalysed by adenylosuccinate synthase: SAR11G3_01411.
(2) N6-(1,2-Dicarboxyethyl)-AMP => AMP. N6-(1,2-Dicarboxyethyl)-AMP <=> Fumarate + AMP (R01083, EC 4.3.2.2). Catalysed by adenylosuccinate lyase: SAR11G3_01256.
(3) AMP => ADP. ATP + AMP <=> 2 ADP (R00127, EC 2.7.4.3). Catalysed by adenylate kinase: SAR11G3_01204.
(4) ADP => ATP. ATP + NDP <=> ADP + Nucleoside triphosphate (R00331, EC 2.7.4.6). Catalysed by nucleoside-diphosphate kinase: SAR11G3_00943.

## Lipoic acid biosynthesis, plants and bacteria, octanoyl-ACP => dihydrolipoyl-E2/H (module M00881, complete in this genome)
(1) Octanoyl-[acp] => [Lipoyl-carrier protein E2]-N6-octanoyl-L-lysine. Octanoyl-[acp] + Lipoyl-carrier protein E2 <=> [Lipoyl-carrier protein E2]-N6-octanoyl-L-lysine + Acyl-carrier protein (R12427, EC 2.3.1.181). Catalysed by lipoyl(octanoyl) transferase: SAR11G3_01197.
(2) [Lipoyl-carrier protein E2]-N6-octanoyl-L-lysine => Enzyme N6-(dihydrolipoyl)lysine. [Lipoyl-carrier protein E2]-N6-octanoyl-L-lysine + [Fe-S] cluster scaffold protein carrying a [4Fe-4S]2+ cluster + 2 S-Adenosyl-L-methionine + 2 Reduced [2Fe-2S] ferredoxin + 8 H+ <=> Enzyme N6-(dihydrolipoyl)lysine + [Fe-S] cluster scaffold protein + 2 Hydrogen sulfide + 4 Fe2+ + 2 L-Methionine + 2 5'-Deoxyadenosine + 2 Oxidized [2Fe-2S] ferredoxin (R12423, EC 2.8.1.8). Catalysed by lipoyl synthase: SAR11G3_01065.
(3) From the substrate of step 1: Octanoyl-[acp] => [Glycine cleavage system H]-N6-octanoyl-L-lysine. Octanoyl-[acp] + Glycine cleavage system H <=> [Glycine cleavage system H]-N6-octanoyl-L-lysine + Acyl-carrier protein (R12428, EC 2.3.1.181). Catalysed by lipoyl(octanoyl) transferase: SAR11G3_01197.
(4) [Glycine cleavage system H]-N6-octanoyl-L-lysine => Dihydrolipoylprotein. [Glycine cleavage system H]-N6-octanoyl-L-lysine + [Fe-S] cluster scaffold protein carrying a [4Fe-4S]2+ cluster + 2 S-Adenosyl-L-methionine + 2 Reduced [2Fe-2S] ferredoxin + 8 H+ <=> Dihydrolipoylprotein + [Fe-S] cluster scaffold protein + 2 Hydrogen sulfide + 4 Fe2+ + 2 L-Methionine + 2 5'-Deoxyadenosine + 2 Oxidized [2Fe-2S] ferredoxin (R12424, EC 2.8.1.8). Catalysed by lipoyl synthase: SAR11G3_01065.

## Glutathione biosynthesis, glutamate => glutathione (module M00118, complete in this genome)
(1) L-Glutamate => gamma-L-Glutamyl-L-cysteine. ATP + L-Glutamate + L-Cysteine <=> ADP + Orthophosphate + gamma-L-Glutamyl-L-cysteine (R00894, EC 6.3.2.2). Catalysed by glutamate---cysteine ligase: SAR11G3_00288.
(2) gamma-L-Glutamyl-L-cysteine => Glutathione. ATP + gamma-L-Glutamyl-L-cysteine + Glycine <=> ADP + Orthophosphate + Glutathione (R00497, EC 6.3.2.3). Catalysed by glutathione synthase: SAR11G3_00287.

## Riboflavin biosynthesis, plants and bacteria, GTP => riboflavin/FMN/FAD (module M00125, partly present)
(1) GTP => 2,5-Diamino-6-(5-phospho-D-ribosylamino)pyrimidin-4(3H)-one. GTP + 4 H2O <=> Formate + 2,5-Diamino-6-(5-phospho-D-ribosylamino)pyrimidin-4(3H)-one + 2 Orthophosphate (R00425, EC 3.5.4.25). Catalysed by 3,4-dihydroxy 2-butanone 4-phosphate synthase / GTP cyclohydrolase II: SAR11G3_01154.
(2) 2,5-Diamino-6-(5-phospho-D-ribosylamino)pyrimidin-4(3H)-one => 5-Amino-6-(5'-phosphoribosylamino)uracil. 2,5-Diamino-6-(5-phospho-D-ribosylamino)pyrimidin-4(3H)-one + H2O <=> 5-Amino-6-(5'-phosphoribosylamino)uracil + Ammonia (R03459, EC 3.5.4.26). Catalysed by diaminohydroxyphosphoribosylaminopyrimidine deaminase / 5-amino-6-(5-phosphoribosylamino)uracil reductase: SAR11G3_01156.
(3) 5-Amino-6-(5'-phosphoribosylamino)uracil => 5-Amino-6-(5'-phospho-D-ribitylamino)uracil. 5-Amino-6-(5'-phospho-D-ribitylamino)uracil + NADP+ <=> 5-Amino-6-(5'-phosphoribosylamino)uracil + NADPH + H+ (R03458, EC 1.1.1.193). Catalysed by diaminohydroxyphosphoribosylaminopyrimidine deaminase / 5-amino-6-(5-phosphoribosylamino)uracil reductase: SAR11G3_01156.
(4) 5-Amino-6-(5'-phospho-D-ribitylamino)uracil => 5-Amino-6-(1-D-ribitylamino)uracil. Reaction R07280. No gene is listed for this step.
(5) New starting compound: D-Ribulose 5-phosphate => L-3,4-Dihydroxybutan-2-one 4-phosphate. D-Ribulose 5-phosphate <=> L-3,4-Dihydroxybutan-2-one 4-phosphate + Formate (R07281, EC 4.1.99.12). Catalysed by 3,4-dihydroxy 2-butanone 4-phosphate synthase / GTP cyclohydrolase II: SAR11G3_01154.
(6) 5-Amino-6-(1-D-ribitylamino)uracil + L-3,4-Dihydroxybutan-2-one 4-phosphate => 6,7-Dimethyl-8-(D-ribityl)lumazine. 5-Amino-6-(1-D-ribitylamino)uracil + L-3,4-Dihydroxybutan-2-one 4-phosphate <=> 6,7-Dimethyl-8-(D-ribityl)lumazine + 2 H2O + Orthophosphate (R04457, EC 2.5.1.78). Catalysed by 6,7-dimethyl-8-ribityllumazine synthase: SAR11G3_01153.
(7) 6,7-Dimethyl-8-(D-ribityl)lumazine => Riboflavin. 2 6,7-Dimethyl-8-(D-ribityl)lumazine <=> Riboflavin + 5-Amino-6-(1-D-ribitylamino)uracil (R00066, EC 2.5.1.9). Catalysed by riboflavin synthase: SAR11G3_01155.
(8) Riboflavin => FMN. ATP + Riboflavin <=> ADP + FMN (R00549, EC 2.7.1.26). Catalysed by riboflavin kinase / FMN adenylyltransferase: SAR11G3_00646.
(9) FMN => FAD. ATP + FMN <=> Diphosphate + FAD (R00161, EC 2.7.7.2). Catalysed by riboflavin kinase / FMN adenylyltransferase: SAR11G3_00646.

## Pimeloyl-ACP biosynthesis, BioC-BioH pathway, malonyl-ACP => pimeloyl-ACP (module M00572, partly present)
(1) Malonyl-[acyl-carrier protein] => Malonyl-[acp] methyl ester. Reaction R09543. No gene is listed for this step.
(2) Malonyl-[acp] methyl ester => 3-Ketoglutaryl-[acp] methyl ester. Malonyl-[acp] methyl ester + Malonyl-[acyl-carrier protein] <=> 3-Ketoglutaryl-[acp] methyl ester + CO2 + Acyl-carrier protein (R10115, EC 2.3.1.41). Catalysed by 3-oxoacyl-[acyl-carrier-protein] synthase I: SAR11G3_00334.
(3) 3-Ketoglutaryl-[acp] methyl ester => 3-Hydroxyglutaryl-[acp] methyl ester. 3-Ketoglutaryl-[acp] methyl ester + NADPH + H+ <=> 3-Hydroxyglutaryl-[acp] methyl ester + NADP+ (R10116, EC 1.1.1.100). Catalysed by 3-oxoacyl-[acyl-carrier protein] reductase: SAR11G3_00815, SAR11G3_00825, SAR11G3_00933.
(4) 3-Hydroxyglutaryl-[acp] methyl ester => Enoylglutaryl-[acp] methyl ester. 3-Hydroxyglutaryl-[acp] methyl ester <=> Enoylglutaryl-[acp] methyl ester + H2O (R10117, EC 4.2.1.59). Catalysed by 3-hydroxyacyl-[acyl-carrier-protein] dehydratase: SAR11G3_01042.
(5) Enoylglutaryl-[acp] methyl ester => Glutaryl-[acp] methyl ester. Enoylglutaryl-[acp] methyl ester + NADPH + H+ <=> Glutaryl-[acp] methyl ester + NADP+ (R10118, EC 1.3.1.10). Catalysed by enoyl-[acyl-carrier protein] reductase I: SAR11G3_00335.
(6) Glutaryl-[acp] methyl ester => 3-Ketopimeloyl-[acp] methyl ester. Glutaryl-[acp] methyl ester + Malonyl-[acyl-carrier protein] <=> 3-Ketopimeloyl-[acp] methyl ester + CO2 + Acyl-carrier protein (R10119, EC 2.3.1.41). Catalysed by 3-oxoacyl-[acyl-carrier-protein] synthase I: SAR11G3_00334.
(7) 3-Ketopimeloyl-[acp] methyl ester => 3-Hydroxypimeloyl-[acp] methyl ester. 3-Ketopimeloyl-[acp] methyl ester + NADPH + H+ <=> 3-Hydroxypimeloyl-[acp] methyl ester + NADP+ (R10120, EC 1.1.1.100). Catalysed by 3-oxoacyl-[acyl-carrier protein] reductase: SAR11G3_00815, SAR11G3_00825, SAR11G3_00933.
(8) 3-Hydroxypimeloyl-[acp] methyl ester => Enoylpimeloyl-[acp] methyl ester. 3-Hydroxypimeloyl-[acp] methyl ester <=> Enoylpimeloyl-[acp] methyl ester + H2O (R10121, EC 4.2.1.59). Catalysed by 3-hydroxyacyl-[acyl-carrier-protein] dehydratase: SAR11G3_01042.
(9) Enoylpimeloyl-[acp] methyl ester => Pimeloyl-[acyl-carrier protein] methyl ester. Enoylpimeloyl-[acp] methyl ester + NADPH + H+ <=> Pimeloyl-[acyl-carrier protein] methyl ester + NADP+ (R10122, EC 1.3.1.10). Catalysed by enoyl-[acyl-carrier protein] reductase I: SAR11G3_00335.
(10) Pimeloyl-[acyl-carrier protein] methyl ester => Pimeloyl-[acyl-carrier protein]. Reaction R09725. No gene is listed for this step.

## Heme biosynthesis, plants and bacteria, glutamate => heme (module M00121, partly present)
(1) L-Glutamate => L-Glutamyl-tRNA(Glu). tRNA(Glu) + L-Glutamate + ATP <=> L-Glutamyl-tRNA(Glu) + Diphosphate + AMP (R05578, EC 6.1.1.17). Catalysed by glutamyl-tRNA synthetase: SAR11G3_01048.
(2) L-Glutamyl-tRNA(Glu) => (S)-4-Amino-5-oxopentanoate. Reaction R04109. No gene is listed for this step.
(3) (S)-4-Amino-5-oxopentanoate => 5-Aminolevulinate. Reaction R02272. No gene is listed for this step.
(4) 5-Aminolevulinate => Porphobilinogen. Reaction R00036. No gene is listed for this step.
(5) Porphobilinogen => Hydroxymethylbilane. 4 Porphobilinogen + H2O <=> Hydroxymethylbilane + 4 Ammonia (R00084, EC 2.5.1.61). Catalysed by hydroxymethylbilane synthase: SAR11G3_00373.
(6) Hydroxymethylbilane => Uroporphyrinogen III. Hydroxymethylbilane <=> Uroporphyrinogen III + H2O (R03165, EC 4.2.1.75). Catalysed by uroporphyrinogen-III synthase: SAR11G3_00372.
(7) Uroporphyrinogen III => Coproporphyrinogen III. Uroporphyrinogen III <=> Coproporphyrinogen III + 4 CO2 (R03197, EC 4.1.1.37). Catalysed by uroporphyrinogen decarboxylase: SAR11G3_00394.
(8) Coproporphyrinogen III => Protoporphyrinogen IX. Coproporphyrinogen III + Oxygen <=> Protoporphyrinogen IX + 2 CO2 + 2 H2O (R03220, EC 1.3.3.3). Catalysed by coproporphyrinogen III oxidase: SAR11G3_00712.
(9) Protoporphyrinogen IX => Protoporphyrin. Protoporphyrinogen IX + 3 Acceptor <=> Protoporphyrin + 3 Reduced acceptor (R12605, EC 1.3.99.-). Catalysed by protoporphyrinogen IX oxidase: SAR11G3_00391.
(10) Protoporphyrin => Heme. Protoporphyrin + Fe2+ <=> Heme + 2 H+ (R00310, EC 4.98.1.1). Catalysed by protoporphyrin/coproporphyrin ferrochelatase: SAR11G3_00392.

## De novo pyrimidine biosynthesis, glutamine (+ PRPP) => UMP (module M00051, partly present)
(1) L-Glutamine => Carbamoyl phosphate. 2 ATP + L-Glutamine + HCO3- + H2O <=> 2 ADP + Orthophosphate + L-Glutamate + Carbamoyl phosphate (R00575, EC 6.3.5.5). Catalysed by carbamoyl-phosphate synthase large subunit: SAR11G3_00739; carbamoyl-phosphate synthase small subunit: SAR11G3_00740.
(2) Carbamoyl phosphate => N-Carbamoyl-L-aspartate. Carbamoyl phosphate + L-Aspartate <=> Orthophosphate + N-Carbamoyl-L-aspartate (R01397, EC 2.1.3.2). Catalysed by aspartate carbamoyltransferase catalytic subunit: SAR11G3_01186.
(3) N-Carbamoyl-L-aspartate => (S)-Dihydroorotate. (S)-Dihydroorotate + H2O <=> N-Carbamoyl-L-aspartate (R01993, EC 3.5.2.3). Catalysed by dihydroorotase: SAR11G3_01187, SAR11G3_01313.
(4) (S)-Dihydroorotate => Orotate. (S)-Dihydroorotate + Quinone <=> Orotate + Hydroquinone (R01868, EC 1.3.5.2). Catalysed by dihydroorotate dehydrogenase: SAR11G3_00165.
(5) Orotate + 5-Phospho-alpha-D-ribose 1-diphosphate => Orotidine 5'-phosphate. Orotidine 5'-phosphate + Diphosphate <=> Orotate + 5-Phospho-alpha-D-ribose 1-diphosphate (R01870, EC 2.4.2.10). Catalysed by orotate phosphoribosyltransferase: SAR11G3_01172.
(6) Orotidine 5'-phosphate => UMP. Orotidine 5'-phosphate <=> UMP + CO2 (R00965, EC 4.1.1.23). Catalysed by orotidine-5'-phosphate decarboxylase: SAR11G3_00590.

## Ubiquinone biosynthesis, prokaryotes, chorismate (+ polyprenyl-PP) => ubiquinol (module M00117, partly present)
(1) Chorismate <=> 4-Hydroxybenzoate. Reaction R01302. No gene is listed for this step.
(2) 4-Hydroxybenzoate + all-trans-Polyprenyl diphosphate => 4-Hydroxy-3-polyprenylbenzoate. all-trans-Polyprenyl diphosphate + 4-Hydroxybenzoate <=> 4-Hydroxy-3-polyprenylbenzoate + Diphosphate (R05000, EC 2.5.1.39). Catalysed by 4-hydroxybenzoate polyprenyltransferase: SAR11G3_00664.
(3) 4-Hydroxy-3-polyprenylbenzoate => 2-Polyprenylphenol. Reaction R04985. No gene is listed for this step.
(4) 2-Polyprenylphenol => 2-Polyprenyl-6-hydroxyphenol. Reaction R08768. No gene is listed for this step.
(5) 2-Polyprenyl-6-hydroxyphenol => 2-Polyprenyl-6-methoxyphenol. 2-Polyprenyl-6-hydroxyphenol + S-Adenosyl-L-methionine <=> 2-Polyprenyl-6-methoxyphenol + S-Adenosyl-L-homocysteine (R08769, EC 2.1.1.222). Catalysed by 2-polyprenyl-6-hydroxyphenyl methylase / 3-demethylubiquinone-9 3-methyltransferase: SAR11G3_00145.
(6) 2-Polyprenyl-6-methoxyphenol => 2-Methoxy-6-all-trans-polyprenyl-1,4-benzoquinol. 2-Polyprenyl-6-methoxyphenol + Oxygen <=> 2-Methoxy-6-all-trans-polyprenyl-1,4-benzoquinol + H2O (R12658, EC 1.14.13.-). Catalysed by 2-octaprenyl-6-methoxyphenol hydroxylase: SAR11G3_00416.
(7) 2-Methoxy-6-all-trans-polyprenyl-1,4-benzoquinol => 5-Methoxy-2-methyl-3-(all-trans-polyprenyl)benzene-1,4-diol. S-Adenosyl-L-methionine + 2-Methoxy-6-all-trans-polyprenyl-1,4-benzoquinol <=> S-Adenosyl-L-homocysteine + 5-Methoxy-2-methyl-3-(all-trans-polyprenyl)benzene-1,4-diol (R09737, EC 2.1.1.201). Catalysed by demethylmenaquinone methyltransferase / 2-methoxy-6-polyprenyl-1,4-benzoquinol methylase: SAR11G3_00326.
(8) 5-Methoxy-2-methyl-3-(all-trans-polyprenyl)benzene-1,4-diol => 3-Demethylubiquinol. 5-Methoxy-2-methyl-3-(all-trans-polyprenyl)benzene-1,4-diol + Reduced acceptor + Oxygen <=> 3-Demethylubiquinol + Acceptor + H2O (R12067, EC 1.14.99.60). Catalysed by 3-demethoxyubiquinol 3-hydroxylase: SAR11G3_00515.
(9) 3-Demethylubiquinol => Ubiquinol. S-Adenosyl-L-methionine + 3-Demethylubiquinol <=> S-Adenosyl-L-homocysteine + Ubiquinol (R12657, EC 2.1.1.64). Catalysed by 2-polyprenyl-6-hydroxyphenyl methylase / 3-demethylubiquinone-9 3-methyltransferase: SAR11G3_00145.

## Pyridoxal phosphate biosynthesis, erythrose-4P => pyridoxal-P (module M00124, partly present)
(1) D-Erythrose 4-phosphate <=> 4-Phospho-D-erythronate. Reaction R01825. No gene is listed for this step.
(2) 4-Phospho-D-erythronate <=> 2-Oxo-3-hydroxy-4-phosphobutanoate. Reaction R04210. No gene is listed for this step.
(3) 2-Oxo-3-hydroxy-4-phosphobutanoate <=> O-Phospho-4-hydroxy-L-threonine. O-Phospho-4-hydroxy-L-threonine + 2-Oxoglutarate <=> 2-Oxo-3-hydroxy-4-phosphobutanoate + L-Glutamate (R05085, EC 2.6.1.52). Catalysed by phosphoserine aminotransferase: SAR11G3_00846.
(4) O-Phospho-4-hydroxy-L-threonine => 2-Amino-3-oxo-4-phosphonooxybutyrate. O-Phospho-4-hydroxy-L-threonine + NAD+ <=> 2-Amino-3-oxo-4-phosphonooxybutyrate + NADH + H+ (R05681, EC 1.1.1.262). Catalysed by 4-hydroxythreonine-4-phosphate dehydrogenase: SAR11G3_00243, SAR11G3_00937.
(5) 2-Amino-3-oxo-4-phosphonooxybutyrate => 3-Amino-2-oxopropyl phosphate. 2-Amino-3-oxo-4-phosphonooxybutyrate <=> 3-Amino-2-oxopropyl phosphate + CO2 (R07406, EC 1.1.1.262). Catalysed by 4-hydroxythreonine-4-phosphate dehydrogenase: SAR11G3_00243, SAR11G3_00937.
(6) 3-Amino-2-oxopropyl phosphate => Pyridoxine phosphate. 3-Amino-2-oxopropyl phosphate + 1-Deoxy-D-xylulose 5-phosphate <=> Pyridoxine phosphate + Orthophosphate + 2 H2O (R05838, EC 2.6.99.2). Catalysed by pyridoxine 5-phosphate synthase: SAR11G3_01171.
(7) Pyridoxine phosphate => Pyridoxal phosphate. Pyridoxine phosphate + Oxygen <=> Hydrogen peroxide + Pyridoxal phosphate (R00278, EC 1.4.3.5). Catalysed by pyridoxamine 5'-phosphate oxidase: SAR11G3_01388.

## Pyrimidine ribonucleotide biosynthesis, UMP => UDP/UTP,CDP/CTP (module M00052, partly present)
(1) UMP <=> UDP. Reaction R00158. No gene is listed for this step.
(2) UDP <=> UTP. ATP + UDP <=> ADP + UTP (R00156, EC 2.7.4.6). Catalysed by nucleoside-diphosphate kinase: SAR11G3_00943.
(3) UTP => CTP. ATP + UTP + Ammonia <=> ADP + Orthophosphate + CTP (R00571, EC 6.3.4.2). Catalysed by CTP synthase: SAR11G3_01060. Alternatively: ATP + UTP + L-Glutamine + H2O <=> ADP + Orthophosphate + CTP + L-Glutamate (R00573, EC 6.3.4.2). Catalysed by CTP synthase: SAR11G3_01060.
(4) CTP <=> CDP. ATP + CDP <=> ADP + CTP (R00570, EC 2.7.4.6). Catalysed by nucleoside-diphosphate kinase: SAR11G3_00943.

## C1-unit interconversion, prokaryotes (module M00140, partly present)
(1) Tetrahydrofolate => 5,10-Methylenetetrahydrofolate. 5,10-Methylenetetrahydrofolate + Glycine + H2O <=> Tetrahydrofolate + L-Serine (R00945, EC 2.1.2.1). Catalysed by glycine hydroxymethyltransferase: SAR11G3_01158.
(2) 5,10-Methylenetetrahydrofolate <=> 5,10-Methenyltetrahydrofolate. 5,10-Methylenetetrahydrofolate + NADP+ <=> 5,10-Methenyltetrahydrofolate + NADPH (R01220, EC 1.5.1.5). Catalysed by methylenetetrahydrofolate dehydrogenase (NADP+) / methenyltetrahydrofolate cyclohydrolase: SAR11G3_00370.
(3) 5,10-Methenyltetrahydrofolate <=> 10-Formyltetrahydrofolate. 5,10-Methenyltetrahydrofolate + H2O <=> 10-Formyltetrahydrofolate + H+ (R01655, EC 3.5.4.9). Catalysed by methylenetetrahydrofolate dehydrogenase (NADP+) / methenyltetrahydrofolate cyclohydrolase: SAR11G3_00370.
(4) 10-Formyltetrahydrofolate => Tetrahydrofolate. Reaction R00943. No gene is listed for this step.

## Pantothenate biosynthesis, valine/L-aspartate => pantothenate (module M00119, partly present)
(1) L-Valine <=> 3-Methyl-2-oxobutanoic acid. L-Valine + 2-Oxoglutarate <=> 3-Methyl-2-oxobutanoic acid + L-Glutamate (R01214, EC 2.6.1.42). Catalysed by branched-chain amino acid aminotransferase: SAR11G3_00727.
(2) 3-Methyl-2-oxobutanoic acid => 2-Dehydropantoate. 5,10-Methylenetetrahydrofolate + 3-Methyl-2-oxobutanoic acid + H2O <=> Tetrahydrofolate + 2-Dehydropantoate (R01226, EC 2.1.2.11). Catalysed by 3-methyl-2-oxobutanoate hydroxymethyltransferase: SAR11G3_00919.
(3) 2-Dehydropantoate => (R)-Pantoate. Reaction R02472. No gene is listed for this step.
(4) New starting compound: L-Aspartate => beta-Alanine. Reaction R00489. No gene is listed for this step.
(5) (R)-Pantoate + beta-Alanine => Pantothenate. ATP + (R)-Pantoate + beta-Alanine <=> AMP + Diphosphate + Pantothenate (R02473, EC 6.3.2.1). Catalysed by pantoate--beta-alanine ligase: SAR11G3_01195.

## Further reactions
  Hydrogenobyrinate a,c diamide => Cob(II)yrinate a,c diamide. Hydrogenobyrinate a,c diamide + Cobalt ion + ATP + H2O <=> Cob(II)yrinate a,c diamide + Orthophosphate + ADP + H+ (R05227, EC 6.6.1.2). Catalysed by cobaltochelatase CobS: SAR11G3_00159; cobaltochelatase CobT: SAR11G3_00160.
  1-Deoxy-D-xylulose 5-phosphate + Iminoglycine + Thiocarboxy-[sulfur-carrier protein] => 2-[(2R,5Z)-2-Carboxy-4-methylthiazol-5(2H)-ylidene]ethyl phosphate. 1-Deoxy-D-xylulose 5-phosphate + Iminoglycine + Thiocarboxy-[sulfur-carrier protein] <=> 2-[(2R,5Z)-2-Carboxy-4-methylthiazol-5(2H)-ylidene]ethyl phosphate + Sulfur-carrier protein + 2 H2O (R10247, EC 2.8.1.10). Catalysed by thiazole synthase: SAR11G3_00958.
  4-Amino-2-methyl-5-(phosphooxymethyl)pyrimidine => 4-Amino-5-hydroxymethyl-2-methylpyrimidine diphosphate. ATP + 4-Amino-2-methyl-5-(phosphooxymethyl)pyrimidine <=> ADP + 4-Amino-5-hydroxymethyl-2-methylpyrimidine diphosphate (R04509, EC 2.7.4.7). Catalysed by hydroxymethylpyrimidine/phosphomethylpyrimidine kinase: SAR11G3_01412.
  4-Amino-5-hydroxymethyl-2-methylpyrimidine diphosphate + 2-(2-Carboxy-4-methylthiazol-5-yl)ethyl phosphate => Thiamin monophosphate. 4-Amino-5-hydroxymethyl-2-methylpyrimidine diphosphate + 2-(2-Carboxy-4-methylthiazol-5-yl)ethyl phosphate <=> Thiamin monophosphate + Diphosphate + CO2 (R10712, EC 2.5.1.3). Catalysed by thiamine-phosphate pyrophosphorylase: SAR11G3_00425, SAR11G3_01434.
  Demethylmenaquinol => Menaquinol. Demethylmenaquinol + S-Adenosyl-L-methionine <=> Menaquinol + S-Adenosyl-L-homocysteine (R09736, EC 2.1.1.163). Catalysed by demethylmenaquinone methyltransferase / 2-methoxy-6-polyprenyl-1,4-benzoquinol methylase: SAR11G3_00326.
  Coproporphyrin III => Fe-coproporphyrin III. Fe-coproporphyrin III + 2 H+ <=> Coproporphyrin III + Fe2+ (R11329, EC 4.99.1.9). Catalysed by protoporphyrin/coproporphyrin ferrochelatase: SAR11G3_00392.
  GDP-mannose <=> GDP-L-galactose (R00889, EC 5.1.3.18). Catalysed by GDP-D-mannose 3', 5'-epimerase: SAR11G3_00062.
  Glycine => 5-Aminolevulinate. Succinyl-CoA + Glycine <=> 5-Aminolevulinate + CoA + CO2 (R00830, EC 2.3.1.37). Catalysed by 5-aminolevulinate synthase: SAR11G3_00565.
  7,8-Dihydroneopterin => 6-(Hydroxymethyl)-7,8-dihydropterin. 7,8-Dihydroneopterin <=> Glycolaldehyde + 6-(Hydroxymethyl)-7,8-dihydropterin (R03504, EC 4.1.2.25). Catalysed by 7,8-dihydroneopterin aldolase/epimerase/oxygenase: SAR11G3_00732.
  6-(Hydroxymethyl)-7,8-dihydropterin => Dihydropteroate. 6-(Hydroxymethyl)-7,8-dihydropterin + 4-Aminobenzoate <=> Dihydropteroate + H2O (R03066, EC 2.5.1.15). Catalysed by dihydropteroate synthase: SAR11G3_01414.
  6-Hydroxymethyl-7,8-dihydropterin diphosphate => Dihydropteroate. 6-Hydroxymethyl-7,8-dihydropterin diphosphate + 4-Aminobenzoate <=> Diphosphate + Dihydropteroate (R03067, EC 2.5.1.15). Catalysed by dihydropteroate synthase: SAR11G3_01414.
  Dihydropteroate => Dihydrofolate. ATP + Dihydropteroate + L-Glutamate <=> ADP + Orthophosphate + Dihydrofolate (R02237, EC 6.3.2.12, 6.3.2.17). Catalysed by dihydrofolate synthase / folylpolyglutamate synthase: SAR11G3_00584.
  D-Glucose 1-phosphate => UDP-glucose. UTP + D-Glucose 1-phosphate <=> Diphosphate + UDP-glucose (R00289, EC 2.7.7.9). Catalysed by UTP--glucose-1-phosphate uridylyltransferase: SAR11G3_01194.
  UDP-glucose => UDP-glucuronate. UDP-glucose + H2O + 2 NAD+ <=> UDP-glucuronate + 2 NADH + 2 H+ (R00286, EC 1.1.1.22). Catalysed by UDPglucose 6-dehydrogenase: SAR11G3_01193.
  Heme => Heme O. Heme + H2O + trans,trans-Farnesyl diphosphate <=> Heme O + Diphosphate (R07411, EC 2.5.1.141). Catalysed by heme o synthase: SAR11G3_00679.
  Heme O => Heme A. Heme O + H2O + 2 Acceptor <=> Heme A + 2 Reduced acceptor (R07412, EC 1.17.99.9). Catalysed by heme a synthase: SAR11G3_01117.
  GTP => 7,8-Dihydroneopterin 3'-triphosphate. GTP + H2O <=> 7,8-Dihydroneopterin 3'-triphosphate + Formate (R00424, EC 3.5.4.16). Catalysed by GTP cyclohydrolase IA: SAR11G3_00837.
  4-Methyl-5-(2-phosphooxyethyl)thiazole + 4-Amino-5-hydroxymethyl-2-methylpyrimidine diphosphate => Thiamin monophosphate. 4-Amino-5-hydroxymethyl-2-methylpyrimidine diphosphate + 4-Methyl-5-(2-phosphooxyethyl)thiazole <=> Diphosphate + Thiamin monophosphate (R03223, EC 2.5.1.3). Catalysed by thiamine-phosphate pyrophosphorylase: SAR11G3_00425, SAR11G3_01434.
  NAD+ => NADP+. ATP + NAD+ <=> ADP + NADP+ (R00104, EC 2.7.1.23). Catalysed by NAD+ kinase: SAR11G3_01321.
  Tetrahydrofolate <=> THF-L-glutamate. ATP + Tetrahydrofolate + L-Glutamate <=> ADP + Orthophosphate + THF-L-glutamate (R00942, EC 6.3.2.17). Catalysed by dihydrofolate synthase / folylpolyglutamate synthase: SAR11G3_00584.
  Thiamine => 5-(2-Hydroxyethyl)-4-methylthiazole + 4-Amino-5-hydroxymethyl-2-methylpyrimidine. Thiamine + H2O <=> 4-Amino-5-hydroxymethyl-2-methylpyrimidine + 5-(2-Hydroxyethyl)-4-methylthiazole + H+ (R02133, EC 3.5.99.2). Catalysed by thiaminase (transcriptional activator TenA): SAR11G3_00431.
  4-Amino-5-hydroxymethyl-2-methylpyrimidine => 4-Amino-2-methyl-5-(phosphooxymethyl)pyrimidine. ATP + 4-Amino-5-hydroxymethyl-2-methylpyrimidine <=> ADP + 4-Amino-2-methyl-5-(phosphooxymethyl)pyrimidine (R03471, EC 2.7.1.49). Catalysed by hydroxymethylpyrimidine/phosphomethylpyrimidine kinase: SAR11G3_01412.
  Enzyme N6-(dihydrolipoyl)lysine <=> Enzyme N6-(lipoyl)lysine. Enzyme N6-(dihydrolipoyl)lysine + NAD+ <=> Enzyme N6-(lipoyl)lysine + NADH + H+ (R07618, EC 1.8.1.4). Catalysed by dihydrolipoyl dehydrogenase: SAR11G3_00482.
  L-Methionine => S-Adenosyl-L-methionine. Orthophosphate + Diphosphate + S-Adenosyl-L-methionine <=> ATP + L-Methionine + H2O (R00177, EC 2.5.1.6). Catalysed by S-adenosylmethionine synthetase: SAR11G3_00344.
  THF-polyglutamate <=> THF-polyglutamate. ATP + THF-polyglutamate(n) + L-Glutamate <=> ADP + Orthophosphate + THF-polyglutamate(n+1) (R04241, EC 6.3.2.17). Catalysed by dihydrofolate synthase / folylpolyglutamate synthase: SAR11G3_00584.

## Other genes on the map
  SAR11G3_01174: tmRNA-binding protein SmpB [K00950; EC 2.7.6.3]

## Modules complete in this genome
  Adenine ribonucleotide biosynthesis, IMP => ADP,ATP (M00049)
  NAD biosynthesis, aspartate => quinolinate => NAD (M00115)
  Glutathione biosynthesis, glutamate => glutathione (M00118)
  Coenzyme A biosynthesis, pantothenate => CoA (M00120)
  Lipoic acid biosynthesis, plants and bacteria, octanoyl-ACP => dihydrolipoyl-E2/H (M00881)
